AGORA2 Streptococcus pneumoniae GA47976: Fatty acid synthesis
Organism: Streptococcus pneumoniae GA47976
92 reactions and 3 genes.

reaction | equation | compartment | EC | gene rule | PMID
10-methyl-undecanoyl-ACPmalonyl-[acyl-carrier-protein] C-acyltransferase (decarboxylating) | 10-methyl-undecanoyl-ACP + H+ + Malonyl-[acyl-carrier protein] → 12-methyl-3-oxo-tridecanoyl-ACP + acyl carrier protein + CO2 | cytosol | 2.3.1.41 | SPAR109_RS05075 and SPAR109_RS05100 | -
12-methyl-3-oxo-tridecanoyl-ACPNADP+ oxidoreductase | 12-methyl-3-oxo-tridecanoyl-ACP + H+ + NADPH ⇌ 12-methyl-3-hydroxy-tridecanoyl-ACP + NADP+ | cytosol | 1.1.1.100 | SPAR109_RS05095 | -
12-methyl-tridecanoyl-ACPmalonyl-[acyl-carrier-protein] C-acyltransferase (decarboxylating) | 12-methyl-tridecanoyl-ACP + H+ + Malonyl-[acyl-carrier protein] → 14-methyl-3-oxo-pentadecanoyl-ACP + acyl carrier protein + CO2 | cytosol | 2.3.1.41 | SPAR109_RS05100 and SPAR109_RS05075 | -
14-methyl-3-oxo-pentadecanoyl-ACPNADP+ oxidoreductase | 14-methyl-3-oxo-pentadecanoyl-ACP + H+ + NADPH ⇌ 14-methyl-3-hydroxy-pentadecanoyl-ACP + NADP+ | cytosol | 1.1.1.100 | SPAR109_RS05095 | -
2-methylpropionyl-ACPmalonyl-[acyl-carrier-protein] C-acyltransferase (decarboxylating) | 2-methylpropionyl-ACP,isobutyryl-ACP + H+ + Malonyl-[acyl-carrier protein] → 4-methyl-3-oxo-pentanoyl-ACP + acyl carrier protein + CO2 | cytosol | 2.3.1.41 | SPAR109_RS05075 and SPAR109_RS05100 | -
4-methyl-3-oxo-pentanoyl-ACPNADP+ oxidoreductase | 4-methyl-3-oxo-pentanoyl-ACP + H+ + NADPH ⇌ 4-methyl-3-hydroxy-pentanoyl-ACP + NADP+ | cytosol | 1.1.1.100 | SPAR109_RS05095 | -
3-methylbutanoyl-ACPmalonyl-[acyl-carrier-protein] C-acyltransferase (decarboxylating) | 3-methylbutanoyl-ACP,isovaleryl-ACP + H+ + Malonyl-[acyl-carrier protein] → 5-methyl-3-oxo-hexanoyl-ACP + acyl carrier protein + CO2 | cytosol | 2.3.1.41 | SPAR109_RS05075 and SPAR109_RS05100 | -
5-methyl-3-oxo-hexanoyl-ACPNADP+ oxidoreductase | 5-methyl-3-oxo-hexanoyl-ACP + H+ + NADPH ⇌ 5-methyl-3-hydroxy-hexanoyl-ACP + NADP+ | cytosol | 1.1.1.100 | SPAR109_RS05095 | -
5-methyl-3-hydroxy-hexanoyl-ACP hydro-lyase | 5-methyl-3-hydroxy-hexanoyl-ACP → 5-methyl-trans-hex-2-enoyl-ACP + H2O | cytosol | 4.2.1.59 | - | -
5-methyl-trans-hex-2-enoyl-ACPNAD+ oxidoreductase (A-specific) | 5-methyl-trans-hex-2-enoyl-ACP + H+ + NADH → 5-methyl-hexanoyl-ACP + NAD+ | cytosol | 1.3.1.9 | - | -
5-methyl-hexanoyl-ACPmalonyl-[acyl-carrier-protein] C-acyltransferase (decarboxylating) | 5-methyl-hexanoyl-ACP + H+ + Malonyl-[acyl-carrier protein] → 7-methyl-3-oxo-octanoyl-ACP + acyl carrier protein + CO2 | cytosol | 2.3.1.41 | SPAR109_RS05100 and SPAR109_RS05075 | -
7-methyl-3-oxo-octanoyl-ACPNADP+ oxidoreductase | 7-methyl-3-oxo-octanoyl-ACP + H+ + NADPH ⇌ 7-methyl-3-hydroxy-octanoyl-ACP + NADP+ | cytosol | 1.1.1.100 | SPAR109_RS05095 | -
7-methyl-3-hydroxy-octanoyl-ACP hydro-lyase | 7-methyl-3-hydroxy-octanoyl-ACP → 7-methyl-trans-oct-2-enoyl-ACP + H2O | cytosol | 4.2.1.59 | - | -
7-methyl-trans-oct-2-enoyl-ACPNAD+ oxidoreductase (A-specific) | 7-methyl-trans-oct-2-enoyl-ACP + H+ + NADH → 7-methyl-octanoyl-ACP + NAD+ | cytosol | 1.3.1.9 | - | -
7-methyl-octanoyl-ACPmalonyl-[acyl-carrier-protein] C-acyltransferase (decarboxylating) | 7-methyl-octanoyl-ACP + H+ + Malonyl-[acyl-carrier protein] → 9-methyl-3-oxo-decanoyl-ACP + acyl carrier protein + CO2 | cytosol | 2.3.1.41 | SPAR109_RS05075 and SPAR109_RS05100 | -
9-methyl-3-oxo-decanoyl-ACPNADP+ oxidoreductase | 9-methyl-3-oxo-decanoyl-ACP + H+ + NADPH ⇌ 9-methyl-3-hydroxy-decanoyl-ACP + NADP+ | cytosol | 1.1.1.100 | SPAR109_RS05095 | -
9-methyl-3-hydroxy-decanoyl-ACP hydro-lyase | 9-methyl-3-hydroxy-decanoyl-ACP → 9-methyl-trans-dec-2-enoyl-ACP + H2O | cytosol | 4.2.1.59 | - | -
9-methyl-trans-dec-2-enoyl-ACPNAD+ oxidoreductase (A-specific) | 9-methyl-trans-dec-2-enoyl-ACP + H+ + NADH → 9-methyl-decanoyl-ACP + NAD+ | cytosol | 1.3.1.9 | - | -
9-methyl-decanoyl-ACPmalonyl-[acyl-carrier-protein] C-acyltransferase (decarboxylating) | 9-methyl-decanoyl-ACP + H+ + Malonyl-[acyl-carrier protein] → 11-methyl-3-oxo-dodecanoyl-ACP + acyl carrier protein + CO2 | cytosol | 2.3.1.41 | SPAR109_RS05100 and SPAR109_RS05075 | -
11-methyl-3-oxo-dodecanoyl-ACPNADP+ oxidoreductase | 11-methyl-3-oxo-dodecanoyl-ACP + H+ + NADPH ⇌ 11-methyl-3-hydroxy-dodecanoyl-ACP + NADP+ | cytosol | 1.1.1.100 | SPAR109_RS05095 | -
11-methyl-3-hydroxy-dodecanoyl-ACP hydro-lyase | 11-methyl-3-hydroxy-dodecanoyl-ACP → 11-methyl-trans-dodec-2-enoyl-ACP + H2O | cytosol | 4.2.1.59 | - | -
11-methyl-trans-dodec-2-enoyl-ACPNAD+ oxidoreductase (A-specific) | 11-methyl-trans-dodec-2-enoyl-ACP + H+ + NADH → 11-methyl-dodecanoyl-ACP + NAD+ | cytosol | 1.3.1.9 | - | -
11-methyl-dodecanoyl-ACPmalonyl-[acyl-carrier-protein] C-acyltransferase (decarboxylating) | 11-methyl-dodecanoyl-ACP + H+ + Malonyl-[acyl-carrier protein] → 13-methyl-3-oxo-tetra-decanoyl-ACP + acyl carrier protein + CO2 | cytosol | 2.3.1.41 | SPAR109_RS05075 and SPAR109_RS05100 | -
13-methyl-3-oxo-tetra-decanoyl-ACPNADP+ oxidoreductase | 13-methyl-3-oxo-tetra-decanoyl-ACP + H+ + NADPH ⇌ 13-methyl-3-hydroxy-tetra-decanoyl-ACP + NADP+ | cytosol | 1.1.1.100 | SPAR109_RS05095 | -
13-methyl-3-hydroxy-tetra-decanoyl-ACP hydro-lyase | 13-methyl-3-hydroxy-tetra-decanoyl-ACP → 13-methyl-trans-tetra-dec-2-enoyl-ACP + H2O | cytosol | 4.2.1.59 | - | -
13-methyl-trans-tetra-dec-2-enoyl-ACPNAD+ oxidoreductase (A-specific) | 13-methyl-trans-tetra-dec-2-enoyl-ACP + H+ + NADH → 13-methyl-tetra-decanoyl-ACP + NAD+ | cytosol | 1.3.1.9 | - | -
13-methyl-tetra-decanoyl-ACPmalonyl-[acyl-carrier-protein] C-acyltransferase (decarboxylating) | 13-methyl-tetra-decanoyl-ACP + H+ + Malonyl-[acyl-carrier protein] → 15-methyl-3-oxo-hexa-decanoyl-ACP + acyl carrier protein + CO2 | cytosol | 2.3.1.41 | SPAR109_RS05100 and SPAR109_RS05075 | -
15-methyl-3-oxo-hexa-decanoyl-ACPNADP+ oxidoreductase | 15-methyl-3-oxo-hexa-decanoyl-ACP + H+ + NADPH ⇌ 15-methyl-3-hydroxy-hexa-decanoyl-ACP + NADP+ | cytosol | 1.1.1.100 | SPAR109_RS05095 | -
15-methyl-3-hydroxy-hexa-decanoyl-ACP hydro-lyase | 15-methyl-3-hydroxy-hexa-decanoyl-ACP → 15-methyl-trans-hexa-dec-2-enoyl-ACP + H2O | cytosol | 4.2.1.59 | - | -
15-methyl-trans-hexa-dec-2-enoyl-ACPNAD+ oxidoreductase (A-specific) | 15-methyl-trans-hexa-dec-2-enoyl-ACP + H+ + NADH → 15-methyl-hexa-decanoyl-ACP + NAD+ | cytosol | 1.3.1.9 | - | -
4-methyl-3-oxo-hexanoyl-ACPmalonyl-[acyl-carrier-protein] C-acyltransferase (decarboxylating) | 2-methylbutanoyl-ACP,2-methylbutyryl-ACP + H+ + Malonyl-[acyl-carrier protein] → 4-methyl-3-oxo-hexanoyl-ACP + acyl carrier protein + CO2 | cytosol | 2.3.1.41 | SPAR109_RS05075 and SPAR109_RS05100 | -
4-methyl-3-oxo-hexanoyl-ACPNADP+ oxidoreductase | 4-methyl-3-oxo-hexanoyl-ACP + H+ + NADPH ⇌ 4-methyl-3-hydroxy-hexanoyl-ACP + NADP+ | cytosol | 1.1.1.100 | SPAR109_RS05095 | -
4-methyl-3-hydroxy-hexanoyl-ACP hydro-lyase | 4-methyl-3-hydroxy-hexanoyl-ACP → 4-methyl-trans-hex-2-enoyl-ACP + H2O | cytosol | 4.2.1.59 | - | -
4-methyl-trans-hex-2-enoyl-ACPNAD+ oxidoreductase (A-specific) | 4-methyl-trans-hex-2-enoyl-ACP + H+ + NADH → 4-methyl-hexanoyl-ACP + NAD+ | cytosol | 1.3.1.9 | - | -
4-methyl-hexanoyl-ACPmalonyl-[acyl-carrier-protein] C-acyltransferase (decarboxylating) | 4-methyl-hexanoyl-ACP + H+ + Malonyl-[acyl-carrier protein] → 6-methyl-3-oxo-octanoyl-ACP + acyl carrier protein + CO2 | cytosol | 2.3.1.41 | SPAR109_RS05075 and SPAR109_RS05100 | -
6-methyl-3-oxo-octanoyl-ACPNADP+ oxidoreductase | 6-methyl-3-oxo-octanoyl-ACP + H+ + NADPH ⇌ 6-methyl-3-hydroxy-octanoyl-ACP + NADP+ | cytosol | 1.1.1.100 | SPAR109_RS05095 | -
6-methyl-3-hydroxy-octanoyl-ACP hydro-lyase | 6-methyl-3-hydroxy-octanoyl-ACP → 6-methyl-trans-oct-2-enoyl-ACP + H2O | cytosol | 4.2.1.59 | - | -
6-methyl-trans-oct-2-enoyl-ACPNAD+ oxidoreductase (A-specific) | 6-methyl-trans-oct-2-enoyl-ACP + H+ + NADH → 6-methyl-octanoyl-ACP + NAD+ | cytosol | 1.3.1.9 | - | -
6-methyl-octanoyl-ACPmalonyl-[acyl-carrier-protein] C-acyltransferase (decarboxylating) | 6-methyl-octanoyl-ACP + H+ + Malonyl-[acyl-carrier protein] → 8-methyl-3-oxo-decanoyl-ACP + acyl carrier protein + CO2 | cytosol | 2.3.1.41 | SPAR109_RS05075 and SPAR109_RS05100 | -
8-methyl-3-oxo-decanoyl-ACPNADP+ oxidoreductase | 8-methyl-3-oxo-decanoyl-ACP + H+ + NADPH ⇌ 8-methyl-3-hydroxy-decanoyl-ACP + NADP+ | cytosol | 1.1.1.100 | SPAR109_RS05095 | -
8-methyl-3-hydroxy-decanoyl-ACP hydro-lyase | 8-methyl-3-hydroxy-decanoyl-ACP → 8-methyl-trans-dec-2-enoyl-ACP + H2O | cytosol | 4.2.1.59 | - | -
8-methyl-trans-dec-2-enoyl-ACPNAD+ oxidoreductase (A-specific) | 8-methyl-trans-dec-2-enoyl-ACP + H+ + NADH → 8-methyl-decanoyl-ACP + NAD+ | cytosol | 1.3.1.9 | - | -
8-methyl-decanoyl-ACPmalonyl-[acyl-carrier-protein] C-acyltransferase (decarboxylating) | 8-methyl-decanoyl-ACP + H+ + Malonyl-[acyl-carrier protein] → 10-methyl-3-oxo-dodecanoyl-ACP + acyl carrier protein + CO2 | cytosol | 2.3.1.41 | SPAR109_RS05075 and SPAR109_RS05100 | -
10-methyl-3-oxo-dodecanoyl-ACPNADP+ oxidoreductase | 10-methyl-3-oxo-dodecanoyl-ACP + H+ + NADPH ⇌ 10-methyl-3-hydroxy-dodecanoyl-ACP + NADP+ | cytosol | 1.1.1.100 | SPAR109_RS05095 | -
10-methyl-3-hydroxy-dodecanoyl-ACP hydro-lyase | 10-methyl-3-hydroxy-dodecanoyl-ACP → 10-methyl-trans-dodec-2-enoyl-ACP + H2O | cytosol | 4.2.1.59 | - | -
10-methyl-trans-dodec-2-enoyl-ACPNAD+ oxidoreductase (A-specific) | 10-methyl-trans-dodec-2-enoyl-ACP + H+ + NADH → 10-methyl-dodecanoyl-ACP + NAD+ | cytosol | 1.3.1.9 | - | -
10-methyl-dodecanoyl-ACPmalonyl-[acyl-carrier-protein] C-acyltransferase (decarboxylating) | 10-methyl-dodecanoyl-ACP + H+ + Malonyl-[acyl-carrier protein] → 12-methyl-3-oxo-tetra-decanoyl-ACP + acyl carrier protein + CO2 | cytosol | 2.3.1.41 | SPAR109_RS05075 and SPAR109_RS05100 | -
12-methyl-3-oxo-tetra-decanoyl-ACPNADP+ oxidoreductase | 12-methyl-3-oxo-tetra-decanoyl-ACP + H+ + NADPH ⇌ 12-methyl-3-hydroxy-tetra-decanoyl-ACP + NADP+ | cytosol | 1.1.1.100 | SPAR109_RS05095 | -
12-methyl-3-hydroxy-tetra-decanoyl-ACP hydro-lyase | 12-methyl-3-hydroxy-tetra-decanoyl-ACP → 12-methyl-trans-tetra-dec-2-enoyl-ACP + H2O | cytosol | 4.2.1.59 | - | -
12-methyl-trans-tetra-dec-2-enoyl-ACPNAD+ oxidoreductase (A-specific) | 12-methyl-trans-tetra-dec-2-enoyl-ACP + H+ + NADH → 12-methyl-tetra-decanoyl-ACP + NAD+ | cytosol | 1.3.1.9 | - | -
12-methyl-tetra-decanoyl-ACPmalonyl-[acyl-carrier-protein] C-acyltransferase (decarboxylating) | 12-methyl-tetra-decanoyl-ACP + H+ + Malonyl-[acyl-carrier protein] → 14-methyl-3-oxo-hexa-decanoyl-ACP + acyl carrier protein + CO2 | cytosol | 2.3.1.41 | SPAR109_RS05100 and SPAR109_RS05075 | -
14-methyl-3-oxo-hexa-decanoyl-ACPNADP+ oxidoreductase | 14-methyl-3-oxo-hexa-decanoyl-ACP + H+ + NADPH ⇌ 14-methyl-3-hydroxy-hexa-decanoyl-ACP + NADP+ | cytosol | 1.1.1.100 | SPAR109_RS05095 | -
14-methyl-3-hydroxy-hexa-decanoyl-ACP hydro-lyase | 14-methyl-3-hydroxy-hexa-decanoyl-ACP → 14-methyl-trans-hexa-dec-2-enoyl-ACP + H2O | cytosol | 4.2.1.59 | - | -
14-methyl-trans-hexa-dec-2-enoyl-ACPNAD+ oxidoreductase (A-specific) | 14-methyl-trans-hexa-dec-2-enoyl-ACP + H+ + NADH → 14-methyl-hexa-decanoyl-ACP + NAD+ | cytosol | 1.3.1.9 | - | -
4-methyl-pentanoyl-ACPmalonyl-[acyl-carrier-protein] C-acyltransferase (decarboxylating) | 4-methyl-pentanoyl-ACP + H+ + Malonyl-[acyl-carrier protein] → 6-methyl-3-oxo-heptanoyl-ACP + acyl carrier protein + CO2 | cytosol | 2.3.1.41 | SPAR109_RS05075 and SPAR109_RS05100 | -
6-methyl-3-oxo-heptanoyl-ACPNADP+ oxidoreductase | 6-methyl-3-oxo-heptanoyl-ACP + H+ + NADPH ⇌ 6-methyl-3-hydroxy-heptanoyl-ACP + NADP+ | cytosol | 1.1.1.100 | SPAR109_RS05095 | -
6-methyl-heptanoyl-ACPmalonyl-[acyl-carrier-protein] C-acyltransferase (decarboxylating) | 6-methyl-heptanoyl-ACP + H+ + Malonyl-[acyl-carrier protein] → 8-methyl-3-oxo-nonanoyl-ACP + acyl carrier protein + CO2 | cytosol | 2.3.1.41 | SPAR109_RS05100 and SPAR109_RS05075 | -
8-methyl-3-oxo-nonanoyl-ACPNADP+ oxidoreductase | 8-methyl-3-oxo-nonanoyl-ACP + H+ + NADPH ⇌ 8-methyl-3-hydroxy-nonanoyl-ACP + NADP+ | cytosol | 1.1.1.100 | SPAR109_RS05095 | -
8-methyl-nonanoyl-ACPmalonyl-[acyl-carrier-protein] C-acyltransferase (decarboxylating) | 8-methyl-nonanoyl-ACP + H+ + Malonyl-[acyl-carrier protein] → 10-methyl-3-oxo-undecanoyl-ACP + acyl carrier protein + CO2 | cytosol | 2.3.1.41 | SPAR109_RS05075 and SPAR109_RS05100 | -
10-methyl-3-oxo-undecanoyl-ACPNADP+ oxidoreductase | 10-methyl-3-oxo-undecanoyl-ACP + H+ + NADPH ⇌ 10-methyl-3-hydroxy-undecanoyl-ACP + NADP+ | cytosol | 1.1.1.100 | SPAR109_RS05095 | -
beta-ketoacyl-ACP synthase | Acetyl-ACP + H+ + Malonyl-[acyl-carrier protein] → acyl carrier protein + Acetoacetyl-ACP + CO2 | cytosol | 2.3.1.41 | SPAR109_RS05100 and SPAR109_RS05075 | -
3-oxoacyl-[acyl-carrier-protein] reductase (n-C4:0) | Acetoacetyl-ACP + H+ + NADPH ⇌ (3R)-3-Hydroxyacyl-[acyl-carrier protein] + NADP+ | cytosol | 1.1.1.100 | SPAR109_RS05095 | -
3-hydroxyacyl-[acyl-carrier-protein] dehydratase (n-C4:0) | (3R)-3-Hydroxyacyl-[acyl-carrier protein] → But-2-enoyl-[acyl-carrier protein] + H2O | cytosol | 4.2.1.59 | - | -
enoyl-[acyl-carrier-protein] reductase (NADH) (n-C4:0) | But-2-enoyl-[acyl-carrier protein] + H+ + NADH → Butyryl-ACP (n-C4:0ACP) + NAD+ | cytosol | 1.3.1.9 | - | -
3-oxoacyl-[acyl-carrier-protein] synthase (n-C6:0) | Butyryl-ACP (n-C4:0ACP) + H+ + Malonyl-[acyl-carrier protein] → 3-Oxohexanoyl-[acyl-carrier protein] + acyl carrier protein + CO2 | cytosol | 2.3.1.41 | SPAR109_RS05100 and SPAR109_RS05075 | -
3-oxoacyl-[acyl-carrier-protein] reductase (n-C6:0) | 3-Oxohexanoyl-[acyl-carrier protein] + H+ + NADPH ⇌ (R)-3-Hydroxyhexanoyl-[acyl-carrier protein] + NADP+ | cytosol | 1.1.1.100 | SPAR109_RS05095 | -
3-hydroxyacyl-[acyl-carrier-protein] dehydratase (n-C6:0) | (R)-3-Hydroxyhexanoyl-[acyl-carrier protein] → H2O + trans-Hex-2-enoyl-[acyl-carrier protein] | cytosol | 4.2.1.59 | - | -
enoyl-[acyl-carrier-protein] reductase (NADH) (n-C6:0) | H+ + NADH + trans-Hex-2-enoyl-[acyl-carrier protein] → Hexanoyl-ACP (n-C6:0ACP) + NAD+ | cytosol | 1.3.1.9 | - | -
3-oxoacyl-[acyl-carrier-protein] synthase (n-C8:0) | H+ + Hexanoyl-ACP (n-C6:0ACP) + Malonyl-[acyl-carrier protein] → 3-Oxooctanoyl-[acyl-carrier protein] + acyl carrier protein + CO2 | cytosol | 2.3.1.41 | SPAR109_RS05100 and SPAR109_RS05075 | -
3-oxoacyl-[acyl-carrier-protein] reductase (n-C8:0) | 3-Oxooctanoyl-[acyl-carrier protein] + H+ + NADPH ⇌ (R)-3-Hydroxyoctanoyl-[acyl-carrier protein] + NADP+ | cytosol | 1.1.1.100 | SPAR109_RS05095 | -
3-hydroxyacyl-[acyl-carrier-protein] dehydratase (n-C8:0) | (R)-3-Hydroxyoctanoyl-[acyl-carrier protein] → H2O + trans-Oct-2-enoyl-[acyl-carrier protein] | cytosol | 4.2.1.59 | - | -
enoyl-[acyl-carrier-protein] reductase (NADH) (n-C8:0) | H+ + NADH + trans-Oct-2-enoyl-[acyl-carrier protein] → NAD+ + Octanoyl-ACP (n-C8:0ACP) | cytosol | 1.3.1.9 | - | -
3-oxoacyl-[acyl-carrier-protein] synthase (n-C10:0) | H+ + Malonyl-[acyl-carrier protein] + Octanoyl-ACP (n-C8:0ACP) → 3-Oxodecanoyl-[acyl-carrier protein] + acyl carrier protein + CO2 | cytosol | 2.3.1.41 | SPAR109_RS05100 and SPAR109_RS05075 | -
3-oxoacyl-[acyl-carrier-protein] reductase (n-C10:0) | 3-Oxodecanoyl-[acyl-carrier protein] + H+ + NADPH ⇌ (R)-3-Hydroxydecanoyl-[acyl-carrier protein] + NADP+ | cytosol | 1.1.1.100 | SPAR109_RS05095 | -
3-hydroxyacyl-[acyl-carrier-protein] dehydratase (n-C10:0) | (R)-3-Hydroxydecanoyl-[acyl-carrier protein] → H2O + trans-Dec-2-enoyl-[acyl-carrier protein] | cytosol | 4.2.1.59 | - | -
enoyl-[acyl-carrier-protein] reductase (NADH) (n-C10:0) | H+ + NADH + trans-Dec-2-enoyl-[acyl-carrier protein] → Decanoyl-ACP (n-C10:0ACP) + NAD+ | cytosol | 1.3.1.9 | - | -
3-oxoacyl-[acyl-carrier-protein] synthase (n-C12:0) | Decanoyl-ACP (n-C10:0ACP) + H+ + Malonyl-[acyl-carrier protein] → 3-Oxododecanoyl-[acyl-carrier protein] + acyl carrier protein + CO2 | cytosol | 2.3.1.41 | SPAR109_RS05100 and SPAR109_RS05075 | -
3-oxoacyl-[acyl-carrier-protein] reductase (n-C12:0) | 3-Oxododecanoyl-[acyl-carrier protein] + H+ + NADPH ⇌ (R)-3-Hydroxydodecanoyl-[acyl-carrier protein] + NADP+ | cytosol | 1.1.1.100 | SPAR109_RS05095 | -
3-hydroxyacyl-[acyl-carrier-protein] dehydratase (n-C12:0) | (R)-3-Hydroxydodecanoyl-[acyl-carrier protein] → H2O + trans-Dodec-2-enoyl-[acyl-carrier protein] | cytosol | 4.2.1.59 | - | -
enoyl-[acyl-carrier-protein] reductase (NADH) (n-C12:0) | H+ + NADH + trans-Dodec-2-enoyl-[acyl-carrier protein] → Dodecanoyl-ACP (n-C12:0ACP) + NAD+ | cytosol | 1.3.1.9 | - | -
3-oxoacyl-[acyl-carrier-protein] synthase (n-C14:0) | Dodecanoyl-ACP (n-C12:0ACP) + H+ + Malonyl-[acyl-carrier protein] → 3-Oxotetradecanoyl-[acyl-carrier protein] + acyl carrier protein + CO2 | cytosol | 2.3.1.41 | SPAR109_RS05075 and SPAR109_RS05100 | -
3-oxoacyl-[acyl-carrier-protein] reductase (n-C14:0) | 3-Oxotetradecanoyl-[acyl-carrier protein] + H+ + NADPH ⇌ (R)-3-Hydroxytetradecanoyl-[acyl-carrier protein] + NADP+ | cytosol | 1.1.1.100 | SPAR109_RS05095 | -
3-hydroxyacyl-[acyl-carrier-protein] dehydratase (n-C14:0) | (R)-3-Hydroxytetradecanoyl-[acyl-carrier protein] → H2O + trans-Tetradec-2-enoyl-[acyl-carrier protein] | cytosol | 4.2.1.59 | - | -
enoyl-[acyl-carrier-protein] reductase (NADH) (n-C14:0) | H+ + NADH + trans-Tetradec-2-enoyl-[acyl-carrier protein] → Myristoyl-ACP (n-C14:0ACP) + NAD+ | cytosol | 1.3.1.9 | - | -
3-oxoacyl-[acyl-carrier-protein] synthase (n-C16:0) | H+ + Malonyl-[acyl-carrier protein] + Myristoyl-ACP (n-C14:0ACP) → 3-Oxohexadecanoyl-[acyl-carrier protein] + acyl carrier protein + CO2 | cytosol | 2.3.1.41 | SPAR109_RS05100 and SPAR109_RS05075 | -
3-oxoacyl-[acyl-carrier-protein] reductase (n-C16:0) | 3-Oxohexadecanoyl-[acyl-carrier protein] + H+ + NADPH ⇌ R-3-hydroxypalmitoyl-[acyl-carrier protein] + NADP+ | cytosol | 1.1.1.100 | SPAR109_RS05095 | -
3-hydroxyacyl-[acyl-carrier-protein] dehydratase (n-C16:0) | R-3-hydroxypalmitoyl-[acyl-carrier protein] → H2O + trans-Hexadec-2-enoyl-[acyl-carrier protein] | cytosol | 4.2.1.59 | - | -
enoyl-[acyl-carrier-protein] reductase (NADH) (n-C16:0) | H+ + NADH + trans-Hexadec-2-enoyl-[acyl-carrier protein] → NAD+ + Palmitoyl-ACP (n-C16:0ACP) | cytosol | 1.3.1.9 | - | -
3-oxoacyl-[acyl-carrier-protein] synthase (n-C18:0) | H+ + Malonyl-[acyl-carrier protein] + Palmitoyl-ACP (n-C16:0ACP) → 3-Oxooctadecanoyl-[acyl-carrier protein] + acyl carrier protein + CO2 | cytosol | 2.3.1.41 | SPAR109_RS05075 and SPAR109_RS05100 | -
3-oxoacyl-[acyl-carrier-protein] reductase (n-C18:0) | 3-Oxooctadecanoyl-[acyl-carrier protein] + H+ + NADPH ⇌ (R)-3-Hydroxyoctadecanoyl-[acyl-carrier protein] + NADP+ | cytosol | 1.1.1.100 | SPAR109_RS05095 | -
3-hydroxyacyl-[acyl-carrier-protein] dehydratase (n-C18:0) | (R)-3-Hydroxyoctadecanoyl-[acyl-carrier protein] → H2O + trans-octadec-2-enoyl-[acyl-carrier protein] | cytosol | 4.2.1.59 | - | -
enoyl-[acyl-carrier-protein] reductase (NADH) (n-C18:0) | H+ + NADH + trans-octadec-2-enoyl-[acyl-carrier protein] → NAD+ + Octadecanoyl-ACP (n-C18:0ACP) | cytosol | 1.3.1.9 | - | -

Genes: SPAR109_RS05095, SPAR109_RS05100, SPAR109_RS05075